Cardiolipin Biosynthesis CL(18:2(9Z,12Z)/18:2(9Z,12Z)/18:0/14:0) (PW301113)

Organism: Mus musculus
Category: Metabolic
Propagated by homology from PW219340

Reactions among these elements
1. Dihydroxyacetone phosphate + NADH => Glycerol 3-phosphate + NAD; catalyst: Glycerol-3-phosphate dehydrogenase [NAD(+)], cytoplasmic (Gpd1)
2. Linoleoyl-CoA + Glycerol 3-phosphate => Coenzyme A + LysoPA(18:2(9Z,12Z)/0:0); catalyst: Glycerol-3-phosphate acyltransferase (Gpam), glycerol-3-phosphate acyltransferase
3. LysoPA(18:2(9Z,12Z)/0:0) + Linoleoyl-CoA => PA(18:2(9Z,12Z)/18:2(9Z,12Z)) + Coenzyme A; catalyst: 1-Acyl-sn-glycerol-3-phosphate acyltransferase epsilon (Agpat5)
4. Cytidine triphosphate + PA(18:2(9Z,12Z)/18:2(9Z,12Z)) => Pyrophosphate + CDP-DG(18:2(9Z,12Z)/18:2(9Z,12Z)); catalyst: Phosphatidate cytidylyltransferase 2 (Cds2)
5. CDP-DG(18:2(9Z,12Z)/18:2(9Z,12Z)) + Glycerol 3-phosphate => PGP(18:2(9Z,12Z)/18:2(9Z,12Z)) + Cytidine monophosphate; catalyst: CDP-diacylglycerol--glycerol-3-phosphate 3-phosphatidyltransferase, mitochondrial (Pgs1)

Proteins
Glycerol-3-phosphate dehydrogenase [NAD(+)], cytoplasmic (Gpd1, P13707); Glycerol-3-phosphate dehydrogenase [NAD(+)], cytoplasmic (Gpd1, Q5DTS5); 1-Acyl-sn-glycerol-3-phosphate acyltransferase epsilon (Agpat5, Q9D1E8); 1-acyl-sn-glycerol-3-phosphate acyltransferase epsilon (Agpat5, Q8CGN6); Phosphatidate cytidylyltransferase 2 (Cds2, Q99L43); Phosphatidate cytidylyltransferase 2 (Cds2, Q6NSU1); CDP-diacylglycerol--glycerol-3-phosphate 3-phosphatidyltransferase, mitochondrial (Pgs1, Q8BHF7); CDP-diacylglycerol--glycerol-3-phosphate 3-phosphatidyltransferase, mitochondrial (Pgs1, Q8R4R7); Phosphatidylglycerophosphatase and protein-tyrosine phosphatase 1 (Ptpmt1, Q66GT5); Phosphatidylglycerophosphatase and protein-tyrosine phosphatase 1 (Ptpmt1, Q9D622); Glycerol-3-phosphate acyltransferase; Cardiolipin synthase

Genes in the diagram
Gpam, Crls1

Metabolites
CDP-DG(18:0/14:0); CDP-DG(18:2(9Z,12Z)/18:2(9Z,12Z)); Coenzyme A; Cytidine monophosphate; Cytidine triphosphate; Dihydroxyacetone phosphate; Glycerol 3-phosphate; Hydrogen Ion; Linoleoyl-CoA; LysoPA(18:2(9Z,12Z)/0:0); NAD; NADH; PA(18:2(9Z,12Z)/18:2(9Z,12Z)); PG(16:0/16:0); PGP(18:2(9Z,12Z)/18:2(9Z,12Z)); Phosphate; Pyrophosphate; Water

Description
Cardiolipin (CL) is an important component of the inner mitochondrial membrane where it constitutes about 20% of the total lipid composition. It is essential for the optimal function of numerous enzymes that are involved in mitochondrial energy metabolism (Wikipedia). Cardiolipin biosynthesis occurs mainly in the mitochondria, but there also exists an alternative synthesis route for CDP-diacylglycerol that takes place in the endoplasmic reticulum. This second route may supplement this pathway. All membrane-localized enzymes are coloured dark green in the image. First, dihydroxyacetone phosphate (or glycerone phosphate) from glycolysis is used by the cytosolic enzyme glycerol-3-phosphate dehydrogenase [NAD(+)] to synthesize sn-glycerol 3-phosphate. Second, the mitochondrial outer membrane enzyme glycerol-3-phosphate acyltransferase esterifies an acyl-group to the sn-1 position of sn-glycerol 3-phosphate to form 1-acyl-sn-glycerol 3-phosphate (lysophosphatidic acid or LPA). Third, the enzyme 1-acyl-sn-glycerol-3-phosphate acyltransferase converts LPA into phosphatidic acid (PA or 1,2-diacyl-sn-glycerol 3-phosphate) by esterifying an acyl-group to the sn-2 position of the glycerol backbone. PA is then transferred to the inner mitochondrial membrane to continue cardiolipin synthesis. Fourth, magnesium-dependent phosphatidate cytidylyltransferase catalyzes the conversion of PA into CDP-diacylglycerol. Fifth, CDP-diacylglycerol--glycerol-3-phosphate 3-phosphatidyltransferase synthesizes phosphatidylglycerophosphate (PGP). Sixth, phosphatidylglycerophosphatase and protein-tyrosine phosphatase dephosphorylates PGP to form phosphatidylglycerol (PG). Last, cardiolipin synthase catalyzes the synthesis of cardiolipin by transferring a phosphatidyl group from a second CDP-diacylglycerol to PG. It requires a divalent metal cation cofactor.